Pathway: Ether lipid metabolism - Microbacterium sp. CGR1
KEGG pathway mim00565
Organism: Microbacterium sp. CGR1 (Prokaryotes > Bacteria > Actinomycetota > Microbacterium)
Projected from a reference pathway through KEGG orthologs, so not all of it need apply to this organism.
Class: Metabolism > Lipid metabolism

Reactions
  O-1-Alk-1-enyl-2-acyl-sn-glycero-3-phosphoethanolamine => 1-Alkenyl-2-acylglycerol. O-1-Alk-1-enyl-2-acyl-sn-glycero-3-phosphoethanolamine + H2O <=> 1-Alkenyl-2-acylglycerol + Ethanolamine phosphate (R07381, EC 3.1.4.3). Catalysed by phospholipase C: AKG07_12570.
  Acylglycerone phosphate => O-Alkylglycerone phosphate. Acylglycerone phosphate + Long-chain alcohol <=> O-Alkylglycerone phosphate + Long-chain acid anion (R04311, EC 2.5.1.26). Catalysed by alkyldihydroxyacetonephosphate synthase: AKG07_04360.
